One subsystem of FNEF8-bin_6_1 (celawson87/reverseEcology), a genome-scale metabolic model of an organism or community that the file does not name: 15 reactions and 19 genes.
The model file names no subsystems; reactions are grouped by the subsystem or pathway that their identifiers have in BiGG, VMH, KEGG or MetaCyc, so a group may be only a fragment of its pathway.

- H2O + NADP + 4-Oxobutanoate -> NADPH + Succinate + 2 H+ in the cytosol. Succinate-semialdehyde:NADP+ oxidoreductase (EC 1.2.1.16, 1.2.1.79), encoded by FNEF8-bin_6_._genome_._CDS_._2560.
- H2O + NAD + 4-Oxobutanoate -> NADH + Succinate + 2 H+ in the cytosol. Succinate-semialdehyde:NAD+ oxidoreductase (EC 1.2.1.16, 1.2.1.24), encoded by FNEF8-bin_6_._genome_._CDS_._2560.
- H2O + 2 ATP + CO2 + NH3 <-> 2 ADP + Phosphate + 3 H+ + Carbamoylphosphate in the cytosol. Carbon dioxide ammonia ligase ADP forming carbamate phosphorylating (EC 6.3.4.16, 6.3.4.16-), encoded by FNEF8-bin_6_._genome_._CDS_._4761.
- H2O + L-Asparagine -> NH3 + L-Aspartate in the cytosol. L-Asparagine amidohydrolase (EC 3.5.1.1, 3.5.1.38), encoded by FNEF8-bin_6_._genome_._CDS_._3876 or FNEF8-bin_6_._genome_._CDS_._2668.
- H2O + O2 + L-Aspartate -> NH3 + H2O2 + Oxaloacetate in the cytosol. L-Aspartic acid:oxygen oxidoreductase (deaminating) (EC 1.4.3.16, 1.4.3.2), encoded by FNEF8-bin_6_._genome_._CDS_._2555.
- ATP + L-Aspartate + Citrulline <-> PPi + AMP + 2 H+ + L-Argininosuccinate in the cytosol. L-Citrulline:L-aspartate ligase (AMP-forming) (EC 6.3.4.5), encoded by FNEF8-bin_6_._genome_._CDS_._3340.
- L-Argininosuccinate <-> L-Arginine + Fumarate in the cytosol. 2 Nomega L argininosuccinate arginine lyase fumarate forming (EC 4.3.2.1), encoded by FNEF8-bin_6_._genome_._CDS_._4012.
- L-Aspartate <-> NH3 + Fumarate in the cytosol. L-Aspartate ammonia-lyase (EC 3.5.1.38, 4.3.1.1), encoded by FNEF8-bin_6_._genome_._CDS_._2660.
- L-Glutamine + D-fructose-6-phosphate <-> L-Glutamate + D-Glucosamine phosphate in the cytosol. L glutamine D fructose 6 phosphate isomerase deaminating (EC 2.6.1.16), encoded by FNEF8-bin_6_._genome_._CDS_._2964 or FNEF8-bin_6_._genome_._CDS_._3859.
- H2O + NAD + L-Glutamate <-> NADH + NH3 + 2-Oxoglutarate + H+ in the cytosol. L-Glutamate:NAD+ oxidoreductase (deaminating) (EC 1.4.1.2, 1.4.1.3, 1.4.1.4), encoded by FNEF8-bin_6_._genome_._CDS_._2477 or FNEF8-bin_6_._genome_._CDS_._2533.
- H2O + NADP + L-Glutamate <-> NADPH + NH3 + 2-Oxoglutarate + H+ in the cytosol. L-Glutamate:NADP+ oxidoreductase (deaminating) (EC 1.4.1.3, 1.4.1.4), encoded by FNEF8-bin_6_._genome_._CDS_._2477 or FNEF8-bin_6_._genome_._CDS_._2533.
- NADP + 2 L-Glutamate <-> NADPH + 2-Oxoglutarate + L-Glutamine + H+ in the cytosol. L-Glutamate:NADP+ oxidoreductase (transaminating) (EC 1.4.1.13), encoded by (FNEF8-bin_6_._genome_._CDS_._2715 or FNEF8-bin_6_._genome_._CDS_._3553) and (FNEF8-bin_6_._genome_._CDS_._3557 or FNEF8-bin_6_._genome_._CDS_._2716).
- H2O + L-Glutamine -> NH3 + L-Glutamate in the cytosol. L-Glutamine amidohydrolase (EC 3.5.1.2, 3.5.1.38, 6.3.5.4), encoded by FNEF8-bin_6_._genome_._CDS_._4042.
- ATP + NH3 + L-Glutamate -> ADP + Phosphate + L-Glutamine + H+ in the cytosol. L-Glutamate:ammonia ligase (ADP-forming) (EC 6.3.1.2), encoded by FNEF8-bin_6_._genome_._CDS_._4279.
- L-Glutamate + H+ -> CO2 + GABA in the cytosol. L glutamate 1 carboxy lyase 4 aminobutanoate forming (EC 4.1.1.15), encoded by FNEF8-bin_6_._genome_._CDS_._3996.

Subsystem: Alanine, aspartate and glutamate metabolism